Transport in an organism or community that the file does not name (part 2 of 2)
Subsystem of SRR9220613.asm1 (Gibbons-Lab/2021_microbiome_course_data), a genome-scale metabolic model of an organism or community that the file does not name. It holds 235 reactions and 279 genes.
The model file names no subsystems; reactions are grouped by the subsystem or pathway that their identifiers have in BiGG, VMH, KEGG or MetaCyc, so a group may be only a fragment of its pathway.

reaction | equation | compartment | EC | gene rule | PMID
MALTHXabc: Maltohexaose transport via ABC system | ATP [cytosol] + H2O [cytosol] + Maltohexaose [extracellular space] → ADP [cytosol] + H+ [cytosol] + Maltohexaose [cytosol] + Phosphate [cytosol] | several | - | k141_18_125 and k141_30_41 and k141_30_42 | -
MALTTRabc: Maltotriose transport via ABC system | ATP [cytosol] + H2O [cytosol] + Maltotriose [extracellular space] → ADP [cytosol] + H+ [cytosol] + Maltotriose [cytosol] + Phosphate [cytosol] | several | 3.6.3 | (k141_30_41 and k141_30_43) or (k141_18_125 and k141_30_41 and k141_30_42) or (k141_30_41 and k141_30_42 and k141_30_43) | -
MALTabc: Maltose transport via ABC system | ATP [cytosol] + H2O [cytosol] + Maltose [extracellular space] → ADP [cytosol] + H+ [cytosol] + Maltose [cytosol] + Phosphate [cytosol] | several | 3.6.3.19 | k141_18_125 or k141_30_41 or (k141_22_138 and k141_22_139) or (k141_22_138 and k141_30_42) or (k141_30_41 and k141_30_42) or (k141_30_41 and k141_30_43) or (k141_30_42 and k141_36_101) or (k141_16_107 and k141_18_125 and k141_18_131) or (k141_30_41 and k141_30_42 and k141_30_43) or (k141_22_138 and k141_22_140 and k141_36_100 and k141_36_102) | -
MALTpts: Maltose transport via PEP:Pyr PTS | Maltose [extracellular space] + Phosphoenolpyruvate [cytosol] → Maltose 6'-phosphate [cytosol] + Pyruvate [cytosol] | several | - | (k141_21_155 and k141_39_33) or (k141_21_156 and k141_36_294) or (k141_16_275 and k141_21_156 and k141_30_625) | -
MALt2r: L malate reversible transport via proton symport | H+ [extracellular space] + L-Malate [extracellular space] → H+ [cytosol] + L-Malate [cytosol] | several | - | k141_23_58 or k141_30_188 or k141_36_176 | -
MALt4: Namalate symporter | L-Malate [extracellular space] + Sodium [extracellular space] → L-Malate [cytosol] + Sodium [cytosol] | several | - | k141_23_58 | -
MALt5: Na+/malate symporter | L-Malate [extracellular space] + Sodium [extracellular space] → L-Malate [periplasm] + Sodium [periplasm] | several | - | k141_9_122 | -
MANpts: D-mannose transport via PEP:Pyr PTS | D-Mannose [extracellular space] + Phosphoenolpyruvate [cytosol] → D-Mannose 6-phosphate [cytosol] + Pyruvate [cytosol] | several | - | (k141_18_304 and k141_21_156) or (k141_18_305 and k141_21_156) or (k141_18_306 and k141_21_156) or (k141_21_156 and k141_21_405) or (k141_22_128 and k141_36_367) or (k141_23_26 and k141_23_27) or (k141_16_275 and k141_21_156 and k141_21_405) or (k141_18_306 and k141_22_130 and k141_22_356) or (k141_23_26 and k141_23_27 and k141_9_52) or (k141_36_365 and k141_36_366 and k141_36_367) or (k141_18_304 and k141_18_306 and k141_22_130 and k141_30_16) or (k141_18_304 and k141_22_131 and k141_22_354 and k141_22_355) | -
MELIBabc: Melibiose transport via ABC system (import) | ATP [cytosol] + H2O [cytosol] + Melibiose [extracellular space] → ADP [cytosol] + H+ [cytosol] + Melibiose [cytosol] + Phosphate [cytosol] | several | - | k141_30_41 and k141_30_42 and k141_30_43 | -
METDabc: D-methionine transport via ABC system | ATP [cytosol] + H2O [cytosol] + D-Methionine [extracellular space] → ADP [cytosol] + H+ [cytosol] + D-Methionine [cytosol] + Phosphate [cytosol] | several | - | (k141_18_487 and k141_21_270) or (k141_22_524 and k141_22_525) or (k141_22_523 and k141_22_525 and k141_39_101) or (k141_22_524 and k141_22_525 and k141_36_362) or (k141_22_524 and k141_22_525 and k141_39_100) or (k141_39_100 and k141_39_101 and k141_39_102) | -
METSOX1abc: L-Methionine S-oxide transport via ABC system | ATP [cytosol] + H2O [cytosol] + L-Methionine Sulfoxide [extracellular space] → ADP [cytosol] + H+ [cytosol] + L-Methionine Sulfoxide [cytosol] + Phosphate [cytosol] | several | - | k141_39_100 and k141_39_101 | -
METSOX2abc: L-Methionine R-oxide transport via ABC system | ATP [cytosol] + H2O [cytosol] + L-methionine-R-sulfoxide [extracellular space] → ADP [cytosol] + H+ [cytosol] + L-methionine-R-sulfoxide [cytosol] + Phosphate [cytosol] | several | - | k141_39_100 and k141_39_101 | -
METSRabc: L methionine R oxide transport via ABC system | ATP [cytosol] + H2O [cytosol] + L methionine R oxide [extracellular space] → ADP [cytosol] + H+ [cytosol] + L methionine R oxide [cytosol] + Phosphate [cytosol] | several | - | (k141_18_487 and k141_21_270) or (k141_39_100 and k141_39_101 and k141_39_102) | -
METSabc: L methionine S oxide transport via ABC system | ATP [cytosol] + H2O [cytosol] + L Methionine S oxide [extracellular space] → ADP [cytosol] + H+ [cytosol] + L Methionine S oxide [cytosol] + Phosphate [cytosol] | several | - | (k141_18_487 and k141_21_270) or (k141_39_100 and k141_39_101 and k141_39_102) | -
METabc: L-methionine transport via ABC system | ATP [cytosol] + H2O [cytosol] + L-Methionine [extracellular space] → ADP [cytosol] + H+ [cytosol] + L-Methionine [cytosol] + Phosphate [cytosol] | several | - | k141_18_487 or k141_21_207 or k141_21_208 or k141_39_101 or k141_39_474 or (k141_18_487 and k141_21_270) or (k141_22_523 and k141_39_101) or (k141_22_524 and k141_22_525) or (k141_22_524 and k141_22_525 and k141_36_362) or (k141_22_524 and k141_22_525 and k141_39_100) or (k141_22_525 and k141_39_100 and k141_39_101) or (k141_39_100 and k141_39_101 and k141_39_102) | -
MNLpts: Mannitol transport via PEP:Pyr PTS | D-Mannitol [extracellular space] + Phosphoenolpyruvate [cytosol] → D-Mannitol 1-phosphate [cytosol] + Pyruvate [cytosol] | several | - | (k141_21_156 and k141_36_238) or (k141_21_403 and k141_36_238) or (k141_21_156 and k141_21_403 and k141_36_238) | -
MSO3abc: Methanesulfonate transport via ABC system | ATP [cytosol] + H2O [cytosol] + Methanesulfonate [extracellular space] → ADP [cytosol] + H+ [cytosol] + Methanesulfonate [cytosol] + Phosphate [cytosol] | several | - | k141_16_113 and k141_39_482 | -
NADHNQR: NADH: quinone oxidoreductas, NQR-type | 4 H+ [cytosol] + Sodium [cytosol] + NADH [cytosol] + Ubiquinone-8 [cytosol] → 3 H+ [periplasm] + Sodium [periplasm] + NAD+ [cytosol] + Ubiquinol-8 [cytosol] | several | - | k141_39_407 and k141_39_45 | -
NAt3_2: Sodium proton antiporter (H:NA is 2) | 2 H+ [extracellular space] + Sodium [cytosol] → 2 H+ [cytosol] + Sodium [extracellular space] | several | - | k141_21_300 or k141_36_13 | -
NO3t2: Nitrate transport in via proton symport | H+ [extracellular space] + Nitrate [extracellular space] → H+ [cytosol] + Nitrate [cytosol] | several | - | k141_18_212 or k141_39_512 | -
OCDCAt2pp: Octadecanoate transport via proton symport | H+ [periplasm] + Octadecanoate (n-C18:0) [periplasm] → H+ [cytosol] + Octadecanoate (n-C18:0) [cytosol] | several | - | k141_21_218 | -
OCDCEAt2pp: Octadecenoate transport via proton symport | H+ [periplasm] + Octadecenoate (n-C18:1) [periplasm] → H+ [cytosol] + Octadecenoate (n-C18:1) [cytosol] | several | - | k141_21_218 | -
PHEt2r: L phenylalanine reversible transport via proton symport | H+ [extracellular space] + L-Phenylalanine [extracellular space] → H+ [cytosol] + L-Phenylalanine [cytosol] | several | - | k141_22_440 or k141_30_242 | -
PIMEtr | Pimelate [extracellular space] → Pimelate [cytosol] | several | - | - | -
PIabc: Phosphate transport via ABC system | ATP [cytosol] + H2O [cytosol] + Phosphate [extracellular space] → ADP [cytosol] + H+ [cytosol] + 2 Phosphate [cytosol] | several | 3.6.3.27 | k141_36_429 or k141_36_430 or k141_36_431 or k141_39_417 or (k141_36_429 and k141_36_430) or (k141_36_429 and k141_36_431) or (k141_36_429 and k141_36_430 and k141_36_431) | -
PIt7: Phosphate transport in/out via three Na+ symporter | 3 Sodium [extracellular space] + Phosphate [extracellular space] → 3 Sodium [cytosol] + Phosphate [cytosol] | several | - | k141_30_269 | -
PPIabc: Diphosphate transport in via ABC system | ATP [cytosol] + H2O [cytosol] + Diphosphate [extracellular space] → ADP [cytosol] + H+ [cytosol] + Phosphate [cytosol] + Diphosphate [cytosol] | several | - | k141_36_429 | -
PPItex: Diphosphate transporter, | H+ [extracellular space] + Diphosphate [extracellular space] → H+ [cytosol] + Diphosphate [cytosol] | several | - | k141_39_417 | -
PROHISGLUtr: Tripeptide Opp3 transport | ATP [cytosol] + H2O [cytosol] + Proline-histidine-glutamine tripeptide [extracellular space] → ADP [cytosol] + H+ [cytosol] + Phosphate [cytosol] + Proline-histidine-glutamine tripeptide [cytosol] | several | - | k141_16_66 and k141_18_193 and k141_18_195 and k141_21_390 | -
PROabc: L-proline transport via ABC system | ATP [cytosol] + H2O [cytosol] + L-Proline [extracellular space] → ADP [cytosol] + H+ [cytosol] + Phosphate [cytosol] + L-Proline [cytosol] | several | - | k141_18_487 or k141_21_207 or k141_21_208 or k141_39_474 or (k141_16_259 and k141_39_5) or (k141_31_76 and k141_31_77) or (k141_39_4 and k141_39_7) or (k141_39_6 and k141_39_7) | -
PTRCabc: Putrescine transport via ABC system | ATP [cytosol] + H2O [cytosol] + Putrescine [extracellular space] → ADP [cytosol] + H+ [cytosol] + Phosphate [cytosol] + Putrescine [cytosol] | several | 3.6.3.31 | k141_16_43 or k141_18_28 or k141_39_290 or (k141_39_290 and k141_39_292 and k141_39_293) or (k141_16_42 and k141_39_290 and k141_39_292 and k141_39_293) or (k141_16_44 and k141_39_290 and k141_39_291 and k141_39_292) | -
AGMPTRCtpp: Agmatine/putrescine antiporter (periplasm) | Agmatine [periplasm] + Putrescine [cytosol] ⇌ Agmatine [cytosol] + Putrescine [periplasm] | several | - | k141_16_295 | -
RIBFLVt2: Riboflavin transport in via proton symport | H+ [extracellular space] + Riboflavin C17H20N4O6 [extracellular space] → H+ [cytosol] + Riboflavin C17H20N4O6 [cytosol] | several | - | k141_21_569 | -
RMNabc: L-rhamnose transport (ATP-dependent) | ATP [cytosol] + H2O [cytosol] + L-Rhamnose [extracellular space] → ADP [cytosol] + H+ [cytosol] + Phosphate [cytosol] + L-Rhamnose [cytosol] | several | - | k141_16_65 and k141_18_194 and k141_36_188 and k141_36_189 | -
SALCpts: Salicin transport via PEP:Pyr PTS | Phosphoenolpyruvate [cytosol] + Salicin [extracellular space] → Pyruvate [cytosol] + Salicin 6-phosphate [cytosol] | several | - | k141_21_156 or (k141_21_156 and k141_30_682) | -
SERGLUGLNtr: Tripeptide transport | ATP [cytosol] + H2O [cytosol] + Serine-glutamine-glycine tripeptide [extracellular space] → ADP [cytosol] + H+ [cytosol] + Phosphate [cytosol] + Serine-glutamine-glycine tripeptide [cytosol] | several | - | k141_12_94 or (k141_16_66 and k141_18_193 and k141_18_195 and k141_21_390) | -
SERabcpp: L-serine transport via ABC system (periplasm) | ATP [cytosol] + H2O [cytosol] + L-Serine [periplasm] → ADP [cytosol] + H+ [cytosol] + Phosphate [cytosol] + L-Serine [cytosol] | several | - | k141_14_22 and k141_36_104 and k141_36_105 and k141_36_106 | -
SERt2r: L serine reversible transport via proton symport | H+ [extracellular space] + L-Serine [extracellular space] → H+ [cytosol] + L-Serine [cytosol] | several | - | k141_21_413 or k141_27_39 or k141_30_242 or k141_30_604 | -
SKMt2 | H+ [extracellular space] + Shikimate [extracellular space] → H+ [cytosol] + Shikimate [cytosol] | several | - | k141_36_171 | -
SMIA2abc: Siderophore Mediated Iron Acquisition: Staphyloferrin B transport via ABC | ATP [cytosol] + H2O [cytosol] + Iron bound extracellular staphyloferrin A [extracellular space] → ADP [cytosol] + Fe2+ [cytosol] + H+ [cytosol] + Phosphate [cytosol] + Staphyloferrin A [cytosol] | several | - | k141_16_333 and k141_22_480 and k141_39_140 | -
SMIA1Eabc: Siderophore Mediated Iron Acquisition: Staphyloferrin A export | ATP [cytosol] + H2O [cytosol] + Staphyloferrin A [cytosol] → ADP [cytosol] + H+ [cytosol] + Phosphate [cytosol] + Staphyloferrin A [extracellular space] | several | - | k141_16_333 and k141_16_335 | -
STFRNAt | Staphyloferrin A [cytosol] → Staphyloferrin A [extracellular space] | several | - | k141_30_297 | -
SO4t2: Sulfate transport in via proton symport | H+ [extracellular space] + Sulfate [extracellular space] → H+ [cytosol] + Sulfate [cytosol] | several | - | k141_18_230 or k141_21_362 | -
SPMDabc: Spermidine transport via ABC system | ATP [cytosol] + H2O [cytosol] + Spermidine [extracellular space] → ADP [cytosol] + H+ [cytosol] + Phosphate [cytosol] + Spermidine [cytosol] | several | 3.6.3.31 | k141_39_290 or k141_39_292 or (k141_39_290 and k141_39_292 and k141_39_293) or (k141_16_42 and k141_39_290 and k141_39_292 and k141_39_293) or (k141_16_44 and k141_39_290 and k141_39_291 and k141_39_292) | -
SUCRabcpp_syn: Sucrose ABC transporter (periplasm) | ATP [cytosol] + H2O [cytosol] + Sucrose [periplasm] → ADP [cytosol] + H+ [cytosol] + Phosphate [cytosol] + Sucrose [cytosol] | several | - | k141_18_125 and k141_22_138 | -
SUCpts: Sucrose transport via PEP:Pyr PTS | Phosphoenolpyruvate [cytosol] + Sucrose [extracellular space] → Pyruvate [cytosol] + Sucrose 6-phosphate [cytosol] | several | - | k141_21_156 or k141_30_286 or (k141_21_156 and k141_21_20) or (k141_21_156 and k141_30_286) | -
SULAabc: Sulfoacetate transport via ABC system | ATP [cytosol] + H2O [cytosol] + Sulfoacetate [extracellular space] → ADP [cytosol] + H+ [cytosol] + Phosphate [cytosol] + Sulfoacetate [cytosol] | several | - | k141_16_113 and k141_39_482 | -
SULabc: Sulfate transport via ABC system | ATP [cytosol] + H2O [cytosol] + Sulfate [extracellular space] → ADP [cytosol] + H+ [cytosol] + Phosphate [cytosol] + Sulfate [cytosol] | several | 3.6.3.25 | k141_16_106 or k141_21_149 or k141_21_362 or (k141_21_147 and k141_22_394) or (k141_21_147 and k141_9_86) or (k141_22_394 and k141_9_85) or (k141_9_85 and k141_9_86) or (k141_21_147 and k141_21_148 and k141_21_149 and k141_23_65) | -
St: Sulfur diffusion | Sulfur [extracellular space] ⇌ Sulfur [cytosol] | several | - | none (spontaneous) | -
TARTRt7: Tartrate/succinate antiporter | Succinate [cytosol] + L-tartrate [extracellular space] ⇌ Succinate [extracellular space] + L-tartrate [cytosol] | several | - | k141_36_203 | -
TAURabc: Taurine transport via ABC system | ATP [cytosol] + H2O [cytosol] + Taurine [extracellular space] → ADP [cytosol] + H+ [cytosol] + Phosphate [cytosol] + Taurine [cytosol] | several | 3.6.3.36 | k141_16_112 or k141_16_113 or k141_16_114 or (k141_16_113 and k141_39_482) or (k141_39_480 and k141_39_482 and k141_39_483) | -
TCBt2ex: Tricarballylate transport into periplasm | Tricarballylate [extracellular space] → Tricarballylate [periplasm] | several | - | - | -
TCBt2pp: Tricarballylate transport in via proton symport | H+ [periplasm] + Tricarballylate [periplasm] → H+ [cytosol] + Tricarballylate [cytosol] | several | - | k141_16_408 | -
THMDt2: Thymidine transport in via proton symport | H+ [extracellular space] + Thymidine [extracellular space] → H+ [cytosol] + Thymidine [cytosol] | several | - | k141_21_181 or k141_21_408 | -
THMabc: Thiamine transport via ABC system | ATP [cytosol] + H2O [cytosol] + Thiamin [extracellular space] → ADP [cytosol] + H+ [cytosol] + Phosphate [cytosol] + Thiamin [cytosol] | several | - | k141_16_78 | -
THRt2r: L threonine reversible transport via proton symport | H+ [extracellular space] + L-Threonine [extracellular space] → H+ [cytosol] + L-Threonine [cytosol] | several | - | k141_30_242 | -
TREabc: Trehalose  transport via ABC system | ATP [cytosol] + H2O [cytosol] + Trehalose [extracellular space] → ADP [cytosol] + H+ [cytosol] + Phosphate [cytosol] + Trehalose [cytosol] | several | - | (k141_30_41 and k141_30_43) or (k141_16_107 and k141_18_125 and k141_18_131) | -
TREpts: Trehalose transport via PEP:Pyr PTS | Phosphoenolpyruvate [cytosol] + Trehalose [extracellular space] → Pyruvate [cytosol] + Alpha,alpha'-Trehalose 6-phosphate [cytosol] | several | 2.7.1.69 | (k141_21_156 and k141_30_286) or (k141_21_156 and k141_30_682) or (k141_21_20 and k141_39_33) | -
TRPt2r: L tryptophan reversible transport via proton symport | H+ [extracellular space] + L-Tryptophan [extracellular space] → H+ [cytosol] + L-Tryptophan [cytosol] | several | - | k141_22_440 or k141_30_242 | -
TSULP: Thiosulfate permease | H+ [extracellular space] + Thiosulfate [extracellular space] → H+ [cytosol] + Thiosulfate [cytosol] | several | - | k141_21_524 | -
TSULabc: Thiosulfate transport via ABC system | ATP [cytosol] + H2O [cytosol] + Thiosulfate [extracellular space] → ADP [cytosol] + H+ [cytosol] + Phosphate [cytosol] + Thiosulfate [cytosol] | several | 3.6.3.25 | (k141_21_147 and k141_22_394) or (k141_21_147 and k141_9_86) or (k141_22_394 and k141_9_85) or (k141_9_85 and k141_9_86) or (k141_21_147 and k141_21_148 and k141_21_149 and k141_23_65) | -
TTDCAt2pp: Tetradecanoate transport via proton symport | H+ [periplasm] + Tetradecanoate (n-C14:0) [periplasm] → H+ [cytosol] + Tetradecanoate (n-C14:0) [cytosol] | several | - | k141_21_217 | -
TTONtex: Trithionate transport | Trithionate [extracellular space] → Trithionate [periplasm] | several | - | - | -
TTRCYCtm: Tetracyline/H+ Antiport | H+ [extracellular space] + Tetracycline [cytosol] → H+ [cytosol] + Tetracycline [extracellular space] | several | - | k141_39_363 | -
TYRt2r: L tyrosine reversible transport via proton symport | H+ [extracellular space] + L-Tyrosine [extracellular space] → H+ [cytosol] + L-Tyrosine [cytosol] | several | - | k141_22_440 or k141_30_242 | -
URATEt_1: Urate permease | H+ [extracellular space] + Urate [extracellular space] → H+ [cytosol] + Urate [cytosol] | several | - | k141_30_461 | -
URAt2: Uracil transport in via proton symport | H+ [extracellular space] + Uracil [extracellular space] → H+ [cytosol] + Uracil [cytosol] | several | - | k141_21_88 or k141_36_292 | -
VALabc: L-valine transport via ABC system | ATP [cytosol] + H2O [cytosol] + L-Valine [extracellular space] → ADP [cytosol] + H+ [cytosol] + Phosphate [cytosol] + L-Valine [cytosol] | several | - | k141_18_487 or k141_21_207 or k141_21_208 or k141_39_474 or (k141_36_104 and k141_36_105 and k141_36_106 and k141_36_107) | -
VALt2r: L valine reversible transport via proton symport | H+ [extracellular space] + L-Valine [extracellular space] → H+ [cytosol] + L-Valine [cytosol] | several | - | k141_16_145 or k141_23_89 | -
XANt2: Xanthine transport in via proton symport | H+ [extracellular space] + Xanthine [extracellular space] → H+ [cytosol] + Xanthine [cytosol] | several | - | k141_30_461 or k141_30_464 or k141_36_292 | -
XYL3abc: Xylotriose ABC transport | ATP [cytosol] + H2O [cytosol] + Xylotriose [extracellular space] → ADP [cytosol] + H+ [cytosol] + Phosphate [cytosol] + Xylotriose [cytosol] | several | - | k141_18_141 | -
XYLANabc: Oligo-xylan ABC transport | ATP [cytosol] + H2O [cytosol] + Xylan (4 backbone units, 1 glcur side chain) [extracellular space] → ADP [cytosol] + H+ [cytosol] + Phosphate [cytosol] + Xylan (4 backbone units, 1 glcur side chain) [cytosol] | several | - | k141_18_141 or (k141_18_194 and k141_36_188 and k141_36_189 and k141_36_192) | -
XYLBabc: Xylobiose ABC transport | ATP [cytosol] + H2O [cytosol] + Xylobiose [extracellular space] → ADP [cytosol] + H+ [cytosol] + Phosphate [cytosol] + Xylobiose [cytosol] | several | - | k141_18_141 | -
XYLabc: D-xylose transport via ABC system | ATP [cytosol] + H2O [cytosol] + D-Xylose [extracellular space] → ADP [cytosol] + H+ [cytosol] + Phosphate [cytosol] + D-Xylose [cytosol] | several | - | k141_18_141 or (k141_23_81 and k141_30_597 and k141_30_598) or (k141_18_194 and k141_36_188 and k141_36_189 and k141_36_192) | -
XYLt2: D-xylose transport in via proton symport | H+ [extracellular space] + D-Xylose [extracellular space] → H+ [cytosol] + D-Xylose [cytosol] | several | - | k141_21_37 or k141_22_292 | -
r0963: Facilitated diffusion | Folate [extracellular space] → Folate [cytosol] | several | - | k141_21_569 | -
ACTNabc: Acetoin transport via ABC system | R Acetoin [extracellular space] + ATP [cytosol] + H2O [cytosol] → R Acetoin [cytosol] + ADP [cytosol] + H+ [cytosol] + Phosphate [cytosol] | several | - | k141_39_297 or (k141_14_62 and k141_39_297) | -
ACTNabc1: Acetoin efflux  via ABC system | R Acetoin [cytosol] + ATP [cytosol] + H2O [cytosol] → R Acetoin [extracellular space] + ADP [cytosol] + H+ [cytosol] + Phosphate [cytosol] | several | - | k141_14_62 and k141_39_297 | -
ARGORNt3: Arginineornithine antiporter | L-Arginine [extracellular space] + L Ornithine [cytosol] ⇌ L-Arginine [cytosol] + L Ornithine [extracellular space] | several | - | k141_30_296 | -
ORNt2: Ornithine transport in via proton symport | H+ [extracellular space] + L Ornithine [extracellular space] → H+ [cytosol] + L Ornithine [cytosol] | several | - | k141_39_22 | -
CA2abc1: Calcium efflux  via ABC system | ATP [cytosol] + Calcium [cytosol] + H2O [cytosol] → ADP [cytosol] + Calcium [extracellular space] + H+ [cytosol] + Phosphate [cytosol] | several | 3.6.3.8 | k141_30_68 | -
CITt14: Citrate transport in via Ca complex | Calcium [extracellular space] + Citrate [extracellular space] + H+ [extracellular space] → Calcium [cytosol] + Citrate [cytosol] + H+ [cytosol] | several | - | k141_36_70 | -
CAt4: Calcium transport inout via proton antiporter | Calcium [cytosol] + H+ [extracellular space] → Calcium [extracellular space] + H+ [cytosol] | several | - | k141_18_220 | -
CD2t4: Cadminum transport out via antiport | Cadmium [cytosol] + H+ [extracellular space] + Potassium [extracellular space] → Cadmium [extracellular space] + H+ [cytosol] + Potassium [cytosol] | several | - | k141_9_68 | -
Kt1: Potassium transport via uniport (facilitated diffusion) | Potassium [extracellular space] ⇌ Potassium [cytosol] | several | - | k141_18_191 or k141_6_12 | -
NAKtr | Potassium [cytosol] + Sodium [extracellular space] → Potassium [extracellular space] + Sodium [cytosol] | several | - | k141_16_244 | -
Kabc: Potassium ABC transporter | ATP [cytosol] + H2O [cytosol] + Potassium [extracellular space] → ADP [cytosol] + H+ [cytosol] + Potassium [cytosol] + Phosphate [cytosol] | several | 3.6.3.10, 3.6.3.12 | k141_9_7 or (k141_9_7 and k141_9_8) or (k141_9_6 and k141_9_7 and k141_9_8) | -
NH4t4: Ammonium transport out via K+ antiport | Potassium [cytosol] + Ammonium [extracellular space] → Potassium [extracellular space] + Ammonium [cytosol] | several | - | k141_16_213 | -
ZN2t4: Zinc transport out via antiport | H+ [extracellular space] + Potassium [extracellular space] + Zinc [cytosol] → H+ [cytosol] + Potassium [cytosol] + Zinc [extracellular space] | several | - | k141_9_68 | -
CITt15: Citrate transport in via Zn complex | Citrate [extracellular space] + H+ [extracellular space] + Zinc [extracellular space] → Citrate [cytosol] + H+ [cytosol] + Zinc [cytosol] | several | - | k141_36_70 | -
ZNabc: Zinc transport via ABC system | ATP [cytosol] + H2O [cytosol] + Zinc [extracellular space] → ADP [cytosol] + H+ [cytosol] + Phosphate [cytosol] + Zinc [cytosol] | several | 3.6.3.5 | k141_18_418 or k141_30_662 or k141_36_120 or (k141_18_276 and k141_18_418) or (k141_18_419 and k141_30_662) or (k141_18_417 and k141_18_418 and k141_30_660) or (k141_36_145 and k141_36_146 and k141_36_147 and k141_36_148) | -
CHLabc: Choline transport via ABC system | ATP [cytosol] + Choline [extracellular space] + H2O [cytosol] → ADP [cytosol] + Choline [cytosol] + H+ [cytosol] + Phosphate [cytosol] | several | - | (k141_39_4 and k141_39_7) or (k141_21_445 and k141_39_6 and k141_39_7) or (k141_39_5 and k141_39_6 and k141_39_7) or (k141_39_4 and k141_39_5 and k141_39_6 and k141_39_7) | -
CHLabc_rev: T00114b | ATP [cytosol] + Choline [cytosol] + H2O [cytosol] → ADP [cytosol] + Choline [extracellular space] + H+ [cytosol] + Phosphate [cytosol] | several | - | k141_39_4 and k141_39_7 | -
CITt10: Citrate transport in via Mg complex | Citrate [extracellular space] + H+ [extracellular space] + Magnesium [extracellular space] → Citrate [cytosol] + H+ [cytosol] + Magnesium [cytosol] | several | - | k141_36_70 | -
MGt5: Magnesium transport in/out via permease (no H+) | Magnesium [cytosol] ⇌ Magnesium [extracellular space] | several | - | k141_16_250 or k141_21_361 or k141_23_67 or k141_27_53 or k141_9_68 | -
ICITt10: Isocitrate transport in via Mg complex | H+ [extracellular space] + Isocitrate [extracellular space] + Magnesium [extracellular space] → H+ [cytosol] + Isocitrate [cytosol] + Magnesium [cytosol] | several | - | k141_36_70 | -
MG2abc: Magnesium transport via ABC system | ATP [cytosol] + H2O [cytosol] + Magnesium [extracellular space] → ADP [cytosol] + H+ [cytosol] + Magnesium [cytosol] + Phosphate [cytosol] | several | 3.6.3.2 | k141_30_79 | -
CITt11: Citrate transport in via Mn complex | Citrate [extracellular space] + H+ [extracellular space] + Manganese [extracellular space] → Citrate [cytosol] + H+ [cytosol] + Manganese [cytosol] | several | - | k141_36_70 | -
MNabc_rev: T0034b | ATP [cytosol] + H2O [cytosol] + Manganese [cytosol] → ADP [cytosol] + H+ [cytosol] + Manganese [extracellular space] + Phosphate [cytosol] | several | 3.6.3.35 | k141_18_417 and k141_18_419 | -
MNabc: Manganese transport via ABC system | ATP [cytosol] + H2O [cytosol] + Manganese [extracellular space] → ADP [cytosol] + H+ [cytosol] + Manganese [cytosol] + Phosphate [cytosol] | several | 3.6.3.35 | k141_30_64 or k141_30_662 or (k141_30_661 and k141_30_662) or (k141_18_418 and k141_30_660 and k141_30_663) or (k141_30_660 and k141_30_663 and k141_9_76) | -
Mn2t | 2 H+ [extracellular space] + Manganese [cytosol] → 2 H+ [cytosol] + Manganese [extracellular space] | several | - | k141_21_182 | -
MNt2: Manganese transport in via proton symport | H+ [extracellular space] + Manganese [extracellular space] → H+ [cytosol] + Manganese [cytosol] | several | - | k141_21_182 | -
CITt12: Citrate transport in via Ni complex | Citrate [extracellular space] + H+ [extracellular space] + Nickel [extracellular space] → Citrate [cytosol] + H+ [cytosol] + Nickel [cytosol] | several | - | k141_36_70 | -
NIt5: Nickel transport in/out via permease(noH+) | Nickel [cytosol] ⇌ Nickel [extracellular space] | several | - | k141_27_53 | -
NIabc: Nickel transport via ABC system | ATP [cytosol] + H2O [cytosol] + Nickel [extracellular space] → ADP [cytosol] + H+ [cytosol] + Nickel [cytosol] + Phosphate [cytosol] | several | 3.6.3.24 | k141_22_525 or (k141_18_140 and k141_21_391 and k141_36_147) or (k141_16_64 and k141_36_145 and k141_36_147 and k141_36_148) or (k141_36_145 and k141_36_146 and k141_36_147 and k141_36_148) | -
CITt13: Citrate transport in via Co complex | Citrate [extracellular space] + Co2+ [extracellular space] + H+ [extracellular space] → Citrate [cytosol] + Co2+ [cytosol] + H+ [cytosol] | several | - | k141_36_70 | -
COBALTt5: Cobalt (Co+2) transport via diffusion (extracellular to cytoplasm) | Co2+ [cytosol] ⇌ Co2+ [extracellular space] | several | - | k141_23_67 or k141_27_53 or k141_9_68 | -
COabc: Cobalt transport via ABC system | ATP [cytosol] + Co2+ [extracellular space] + H2O [cytosol] → ADP [cytosol] + Co2+ [cytosol] + H+ [cytosol] + Phosphate [cytosol] | several | - | k141_16_78 or k141_21_360 or k141_21_569 or (k141_21_566 and k141_21_568 and k141_21_569) or (k141_21_566 and k141_21_569 and k141_39_109) or (k141_36_145 and k141_36_146 and k141_36_147 and k141_36_148) | -
Cuabc: Copper transport via ABC system | ATP [cytosol] + Copper [extracellular space] + H2O [cytosol] → ADP [cytosol] + Copper [cytosol] + H+ [cytosol] + Phosphate [cytosol] | several | 3.6.3.4 | k141_16_249 | -
Cut1: Copper export via ATPase | ATP [cytosol] + Copper [cytosol] + H2O [cytosol] → ADP [cytosol] + Copper [extracellular space] + H+ [cytosol] + Phosphate [cytosol] | several | 3.6.3.4 | k141_16_249 | -
LACLt2 | L-Lactate [extracellular space] ⇌ L-Lactate [cytosol] | several | - | k141_36_243 | -
L_LACt3: L LACt3 | H+ [extracellular space] + L-Lactate [cytosol] → H+ [cytosol] + L-Lactate [extracellular space] | several | - | k141_14_33 | -
MOBDabc: Molybdate transport via ABC system | ATP [cytosol] + H2O [cytosol] + Molybdate [extracellular space] → ADP [cytosol] + H+ [cytosol] + Molybdate [cytosol] + Phosphate [cytosol] | several | 3.6.3.29 | k141_9_85 or k141_9_86 or (k141_21_147 and k141_22_394) or (k141_21_147 and k141_9_86) or (k141_21_148 and k141_9_86) or (k141_22_394 and k141_9_85) or (k141_9_84 and k141_9_85) or (k141_9_85 and k141_9_86) or (k141_9_84 and k141_9_85 and k141_9_86) | -
MOBDabc_rev: T06232b | ATP [cytosol] + H2O [cytosol] + Molybdate [cytosol] → ADP [cytosol] + H+ [cytosol] + Molybdate [extracellular space] + Phosphate [cytosol] | several | 3.6.3.29 | k141_9_85 | -
NO2t2r: Nitrite transport in via proton symport, reversible | H+ [extracellular space] + Nitrite [extracellular space] → H+ [cytosol] + Nitrite [cytosol] | several | - | k141_18_212 or k141_36_30 or k141_39_512 | -
NO2t3: Nitrite transport out via proton antiport | H+ [extracellular space] + Nitrite [cytosol] → H+ [cytosol] + Nitrite [extracellular space] | several | - | k141_36_30 | -
RIBabc: D-ribose transport via ABC system | ATP [cytosol] + H2O [cytosol] + D-Ribose [extracellular space] → ADP [cytosol] + H+ [cytosol] + Phosphate [cytosol] + D-Ribose [cytosol] | several | 3.6.3.17 | (k141_22_138 and k141_22_139) or (k141_30_597 and k141_36_454) or (k141_16_107 and k141_18_125 and k141_18_131) or (k141_21_46 and k141_36_217 and k141_36_454) or (k141_30_597 and k141_36_454 and k141_36_455) or (k141_36_453 and k141_36_454 and k141_36_455) or (k141_22_138 and k141_22_140 and k141_36_100 and k141_36_102) or (k141_36_452 and k141_36_453 and k141_36_454 and k141_36_455) | -
RIBabc1: D ribose transport out via ABC system | ATP [cytosol] + H2O [cytosol] + D-Ribose [cytosol] → ADP [cytosol] + H+ [cytosol] + Phosphate [cytosol] + D-Ribose [extracellular space] | several | - | k141_36_452 and k141_36_453 and k141_36_454 and k141_36_455 | -